One subsystem of Arabidopsis_CoreModel (ankueken/SCC), a genome-scale metabolic model of Arabidopsis thaliana: 27 reactions and 28 genes.

reaction | equation | compartment | EC | gene rule | PMID
GAP dehydrogenase_k1 | Glyceraldehyde 3-phosphate [cytosol] + H2O, water [cytosol] + Nicotinamide adenine dinucleotide phosphate [cytosol] + Enzyme_GPR_142 → Enzyme_GPR_142_complex | several | 1.2.1.9 | ALDH11A3 | -
GAP dehydrogenase_k1 | Enzyme_GPR_142_complex → Glyceraldehyde 3-phosphate [cytosol] + H2O, water [cytosol] + Nicotinamide adenine dinucleotide phosphate [cytosol] + Enzyme_GPR_142 | several | 1.2.1.9 | ALDH11A3 | -
GAP dehydrogenase_k2 | Enzyme_GPR_142_complex → H+, proton [cytosol] + 3-Phosphoglycerate [cytosol] + Nicotinamide adenine dinucleotide phosphate - reduced [cytosol] + Enzyme_GPR_142 | several | 1.2.1.9 | ALDH11A3 | -
Pyr kinase_k1 | Adenosine diphosphate [cytosol] + H+, proton [cytosol] + Phosphoenolpyruvate [cytosol] + Enzyme_GPR_63 → Enzyme_GPR_63_complex | several | 2.7.1.40 | 4*(AT3G04050 or AT5G08570 or AT3G25960 or AT2G36580 or AT3G55650 or AT3G55810 or AT5G63680 or AT3G52990) | -
Pyr kinase_k1 | Enzyme_GPR_63_complex → Adenosine diphosphate [cytosol] + H+, proton [cytosol] + Phosphoenolpyruvate [cytosol] + Enzyme_GPR_63 | several | 2.7.1.40 | 4*(AT3G04050 or AT5G08570 or AT3G25960 or AT2G36580 or AT3G55650 or AT3G55810 or AT5G63680 or AT3G52990) | -
Pyr kinase_k2 | Enzyme_GPR_63_complex → Adenosine triphosphate [cytosol] + Pyruvate [cytosol] + Enzyme_GPR_63 | several | 2.7.1.40 | 4*(AT3G04050 or AT5G08570 or AT3G25960 or AT2G36580 or AT3G55650 or AT3G55810 or AT5G63680 or AT3G52990) | -
6-Phosphofructokinase_k1 | Adenosine triphosphate [cytosol] + Fructose 6-phosphate [cytosol] + Enzyme_GPR_201 → Enzyme_GPR_201_complex | several | 2.7.1.11 | PFK1 or PFK2 or PFK3 or PFK6 or PFK7 | -
6-Phosphofructokinase_k1 | Enzyme_GPR_201_complex → Adenosine triphosphate [cytosol] + Fructose 6-phosphate [cytosol] + Enzyme_GPR_201 | several | 2.7.1.11 | PFK1 or PFK2 or PFK3 or PFK6 or PFK7 | -
6-Phosphofructokinase_k2 | Enzyme_GPR_201_complex → Adenosine diphosphate [cytosol] + H+, proton [cytosol] + Fructose 1,6-bisphosphate [cytosol] + Enzyme_GPR_201 | several | 2.7.1.11 | PFK1 or PFK2 or PFK3 or PFK6 or PFK7 | -
6-Phosphofructokinase_k1 | Adenosine triphosphate [chloroplast] + Fructose 6-phosphate [chloroplast] + Enzyme_GPR_240 → Enzyme_GPR_240_complex | several | 2.7.1.11 | PFK4 or PFK5 | -
6-Phosphofructokinase_k1 | Enzyme_GPR_240_complex → Adenosine triphosphate [chloroplast] + Fructose 6-phosphate [chloroplast] + Enzyme_GPR_240 | several | 2.7.1.11 | PFK4 or PFK5 | -
6-Phosphofructokinase_k2 | Enzyme_GPR_240_complex → H+, proton [chloroplast] + Adenosine diphosphate [chloroplast] + Fructose 1,6-bisphosphate [chloroplast] + Enzyme_GPR_240 | several | 2.7.1.11 | PFK4 or PFK5 | -
GAP dehydrogenase_k2 | H+, proton [chloroplast] + 3-Phospho-D-glyceroyl phosphate [chloroplast] + Nicotinamide adenine dinucleotide - reduced [chloroplast] + Enzyme_GPR_60 → Enzyme_GPR_60_complex | several | 1.2.1.12 | 4*(GAPCP-1 or GAPCP-2) | -
GAP dehydrogenase_k1 | Enzyme_GPR_60_complex → Orthophosphate [chloroplast] + Glyceraldehyde 3-phosphate [chloroplast] + Nicotinamide adenine dinucleotide [chloroplast] + Enzyme_GPR_60 | several | 1.2.1.12 | 4*(GAPCP-1 or GAPCP-2) | -
GAP dehydrogenase_k1 | Orthophosphate [chloroplast] + Glyceraldehyde 3-phosphate [chloroplast] + Nicotinamide adenine dinucleotide [chloroplast] + Enzyme_GPR_60 → Enzyme_GPR_60_complex | several | 1.2.1.12 | 4*(GAPCP-1 or GAPCP-2) | -
GAP dehydrogenase_k2 | Enzyme_GPR_60_complex → H+, proton [chloroplast] + 3-Phospho-D-glyceroyl phosphate [chloroplast] + Nicotinamide adenine dinucleotide - reduced [chloroplast] + Enzyme_GPR_60 | several | 1.2.1.12 | 4*(GAPCP-1 or GAPCP-2) | -
Pyr kinase_k1 | H+, proton [chloroplast] + Adenosine diphosphate [chloroplast] + Phosphoenolpyruvate [chloroplast] + Enzyme_GPR_67 → Enzyme_GPR_67_complex | several | 2.7.1.40 | 4*(PKP-ALPHA) and 4*(PKP-BETA1 or PKp3) | -
Pyr kinase_k1 | Enzyme_GPR_67_complex → H+, proton [chloroplast] + Adenosine diphosphate [chloroplast] + Phosphoenolpyruvate [chloroplast] + Enzyme_GPR_67 | several | 2.7.1.40 | 4*(PKP-ALPHA) and 4*(PKP-BETA1 or PKp3) | -
Enolase_k2 | H2O, water [chloroplast] + Phosphoenolpyruvate [chloroplast] + Enzyme_GPR_16 → Enzyme_GPR_16_complex | several | 4.2.1.11 | 2*(ENO1 or LOS2) | -
Enolase_k1 | Enzyme_GPR_16_complex → 2-Phosphoglycerate [chloroplast] + Enzyme_GPR_16 | several | 4.2.1.11 | 2*(ENO1 or LOS2) | -
PGA mutase_k2 | 2-Phosphoglycerate [chloroplast] + Enzyme_GPR_99 → Enzyme_GPR_99_complex | several | 5.4.2.1 | AT1G22170 or PGM or iPGAM1 | -
PGA mutase_k1 | Enzyme_GPR_99_complex → 3-Phosphoglycerate [chloroplast] + Enzyme_GPR_99 | several | 5.4.2.1 | AT1G22170 or PGM or iPGAM1 | -
PGA mutase_k1 | 3-Phosphoglycerate [chloroplast] + Enzyme_GPR_99 → Enzyme_GPR_99_complex | several | 5.4.2.1 | AT1G22170 or PGM or iPGAM1 | -
PGA mutase_k2 | Enzyme_GPR_99_complex → 2-Phosphoglycerate [chloroplast] + Enzyme_GPR_99 | several | 5.4.2.1 | AT1G22170 or PGM or iPGAM1 | -
Enolase_k1 | 2-Phosphoglycerate [chloroplast] + Enzyme_GPR_16 → Enzyme_GPR_16_complex | several | 4.2.1.11 | 2*(ENO1 or LOS2) | -
Enolase_k2 | Enzyme_GPR_16_complex → H2O, water [chloroplast] + Phosphoenolpyruvate [chloroplast] + Enzyme_GPR_16 | several | 4.2.1.11 | 2*(ENO1 or LOS2) | -
Pyr kinase_k2 | Enzyme_GPR_67_complex → Adenosine triphosphate [chloroplast] + Pyruvate [chloroplast] + Enzyme_GPR_67 | several | 2.7.1.40 | 4*(PKP-ALPHA) and 4*(PKP-BETA1 or PKp3) | -

Genes: ALDH11A3, PFK1, PFK2, PFK3, PFK6, PFK7, PFK4, PFK5, 4*, GAPCP-1, GAPCP-2, AT1G22170, PGM, iPGAM1, 2*, ENO1, LOS2, AT3G04050, AT5G08570, AT3G25960, AT2G36580, AT3G55650, AT3G55810, AT5G63680, AT3G52990, PKP-ALPHA, PKP-BETA1, PKp3

Subsystem: glycolysis